One subsystem of pcSecYeast_NG (edkerk/pcSecYeastSpecies), a genome-scale metabolic model of Saccharomyces cerevisiae S288C: 9715 reactions and 290 genes (part 6 of 43).
The model file names no subsystems; reactions are grouped by the subsystem or pathway that their identifiers have in BiGG, VMH, KEGG or MetaCyc, so a group may be only a fragment of its pathway.

reaction | equation | compartment | EC | gene rule | PMID
1-acylglycerophosphocholine (16:1) transport, ER membrane-lipid particle | 1-acylglycerophosphocholine (16:1) [endoplasmic reticulum membrane] <=> 1-acylglycerophosphocholine (16:1) [lipid particle] | several | - | - | -
1-acylglycerophosphocholine (18:0) transport, ER membrane-lipid particle | 1-acylglycerophosphocholine (18:0) [endoplasmic reticulum membrane] <=> 1-acylglycerophosphocholine (18:0) [lipid particle] | several | - | - | -
1-acylglycerophosphocholine (18:1) transport, ER membrane-lipid particle | 1-acylglycerophosphocholine (18:1) [endoplasmic reticulum membrane] <=> 1-acylglycerophosphocholine (18:1) [lipid particle] | several | - | - | -
1-acylglycerophosphoethanolamine (16:0) transport, ER membrane-lipid particle | 1-acylglycerophosphoethanolamine (16:0) [endoplasmic reticulum membrane] <=> 1-acylglycerophosphoethanolamine (16:0) [lipid particle] | several | - | - | -
1-acylglycerophosphoethanolamine (16:1) transport, ER membrane-lipid particle | 1-acylglycerophosphoethanolamine (16:1) [endoplasmic reticulum membrane] <=> 1-acylglycerophosphoethanolamine (16:1) [lipid particle] | several | - | - | -
1-acylglycerophosphoethanolamine (18:0) transport, ER membrane-lipid particle | 1-acylglycerophosphoethanolamine (18:0) [endoplasmic reticulum membrane] <=> 1-acylglycerophosphoethanolamine (18:0) [lipid particle] | several | - | - | -
1-acylglycerophosphoethanolamine (18:1) transport, ER membrane-lipid particle | 1-acylglycerophosphoethanolamine (18:1) [endoplasmic reticulum membrane] <=> 1-acylglycerophosphoethanolamine (18:1) [lipid particle] | several | - | - | -
phosphatidate (1-16:0, 2-18:1) transport, lipid particle-ER membrane | phosphatidate (1-16:0, 2-18:1) [lipid particle] <=> phosphatidate (1-16:0, 2-18:1) [endoplasmic reticulum membrane] | several | - | - | -
phosphatidate (1-16:0, 2-18:1) transport, ER membrane-mitochondrial membrane | phosphatidate (1-16:0, 2-18:1) [endoplasmic reticulum membrane] <=> phosphatidate (1-16:0, 2-18:1) [mitochondrial membrane] | several | - | - | -
phosphatidate (1-16:0, 2-18:1) transport, ER membrane-Golgi membrane | phosphatidate (1-16:0, 2-18:1) [endoplasmic reticulum membrane] <=> phosphatidate (1-16:0, 2-18:1) [Golgi membrane] | several | - | - | -
phosphatidate (1-16:0, 2-18:1) transport, ER membrane-vacuolar membrane | phosphatidate (1-16:0, 2-18:1) [endoplasmic reticulum membrane] <=> phosphatidate (1-16:0, 2-18:1) [vacuolar membrane] | several | - | - | -
phosphatidate (1-16:0, 2-18:1) transport, cell envelope-ER membrane | phosphatidate (1-16:0, 2-18:1) [cell envelope] <=> phosphatidate (1-16:0, 2-18:1) [endoplasmic reticulum membrane] | several | - | - | -
phosphatidate (1-16:0, 2-18:1) [endoplasmic reticulum membrane] SLIME rxn | phosphatidate (1-16:0, 2-18:1) [endoplasmic reticulum membrane] => 0.256429 C16:0 chain [cytoplasm] + 0.282467 C18:1 chain [cytoplasm] + 0.67494 phosphatidate backbone [endoplasmic reticulum membrane] | several | - | - | -
phosphatidate transport | phosphatidate backbone [endoplasmic reticulum membrane] => phosphatidate backbone [cytoplasm] | several | - | - | -
phosphatidate (1-16:1, 2-18:1) transport, lipid particle-ER membrane | phosphatidate (1-16:1, 2-18:1) [lipid particle] <=> phosphatidate (1-16:1, 2-18:1) [endoplasmic reticulum membrane] | several | - | - | -
phosphatidate (1-16:1, 2-18:1) transport, ER membrane-mitochondrial membrane | phosphatidate (1-16:1, 2-18:1) [endoplasmic reticulum membrane] <=> phosphatidate (1-16:1, 2-18:1) [mitochondrial membrane] | several | - | - | -
phosphatidate (1-16:1, 2-18:1) transport, ER membrane-Golgi membrane | phosphatidate (1-16:1, 2-18:1) [endoplasmic reticulum membrane] <=> phosphatidate (1-16:1, 2-18:1) [Golgi membrane] | several | - | - | -
phosphatidate (1-16:1, 2-18:1) transport, ER membrane-vacuolar membrane | phosphatidate (1-16:1, 2-18:1) [endoplasmic reticulum membrane] <=> phosphatidate (1-16:1, 2-18:1) [vacuolar membrane] | several | - | - | -
phosphatidate (1-16:1, 2-18:1) transport, cell envelope-ER membrane | phosphatidate (1-16:1, 2-18:1) [cell envelope] <=> phosphatidate (1-16:1, 2-18:1) [endoplasmic reticulum membrane] | several | - | - | -
phosphatidate (1-16:1, 2-18:1) [endoplasmic reticulum membrane] SLIME rxn | phosphatidate (1-16:1, 2-18:1) [endoplasmic reticulum membrane] => 0.254413 C16:1 chain [cytoplasm] + 0.282467 C18:1 chain [cytoplasm] + 0.672924 phosphatidate backbone [endoplasmic reticulum membrane] | several | - | - | -
phosphatidate (1-18:0, 2-18:1) transport, lipid particle-ER membrane | phosphatidate (1-18:0, 2-18:1) [lipid particle] <=> phosphatidate (1-18:0, 2-18:1) [endoplasmic reticulum membrane] | several | - | - | -
phosphatidate (1-18:0, 2-18:1) transport, ER membrane-Golgi membrane | phosphatidate (1-18:0, 2-18:1) [endoplasmic reticulum membrane] <=> phosphatidate (1-18:0, 2-18:1) [Golgi membrane] | several | - | - | -
phosphatidate (1-18:0, 2-18:1) transport, ER membrane-vacuolar membrane | phosphatidate (1-18:0, 2-18:1) [endoplasmic reticulum membrane] <=> phosphatidate (1-18:0, 2-18:1) [vacuolar membrane] | several | - | - | -
phosphatidate (1-18:0, 2-18:1) transport, cell envelope-ER membrane | phosphatidate (1-18:0, 2-18:1) [cell envelope] <=> phosphatidate (1-18:0, 2-18:1) [endoplasmic reticulum membrane] | several | - | - | -
phosphatidate (1-18:0, 2-18:1) [endoplasmic reticulum membrane] SLIME rxn | phosphatidate (1-18:0, 2-18:1) [endoplasmic reticulum membrane] => 0.284483 C18:0 chain [cytoplasm] + 0.282467 C18:1 chain [cytoplasm] + 0.702993 phosphatidate backbone [endoplasmic reticulum membrane] | several | - | - | -
phosphatidate (1-18:1, 2-18:1) transport, lipid particle-ER membrane | phosphatidate (1-18:1, 2-18:1) [lipid particle] <=> phosphatidate (1-18:1, 2-18:1) [endoplasmic reticulum membrane] | several | - | - | -
phosphatidate (1-18:1, 2-18:1) transport, ER membrane-Golgi membrane | phosphatidate (1-18:1, 2-18:1) [endoplasmic reticulum membrane] <=> phosphatidate (1-18:1, 2-18:1) [Golgi membrane] | several | - | - | -
phosphatidate (1-18:1, 2-18:1) transport, ER membrane-vacuolar membrane | phosphatidate (1-18:1, 2-18:1) [endoplasmic reticulum membrane] <=> phosphatidate (1-18:1, 2-18:1) [vacuolar membrane] | several | - | - | -
phosphatidate (1-18:1, 2-18:1) transport, cell envelope-ER membrane | phosphatidate (1-18:1, 2-18:1) [cell envelope] <=> phosphatidate (1-18:1, 2-18:1) [endoplasmic reticulum membrane] | several | - | - | -
phosphatidate (1-18:1, 2-18:1) [endoplasmic reticulum membrane] SLIME rxn | phosphatidate (1-18:1, 2-18:1) [endoplasmic reticulum membrane] => 0.564934 C18:1 chain [cytoplasm] + 0.700978 phosphatidate backbone [endoplasmic reticulum membrane] | several | - | - | -
phosphatidylethanolamine (1-16:0, 2-16:1) transport, mitochondrial membrane-ER membrane | phosphatidylethanolamine (1-16:0, 2-16:1) [mitochondrial membrane] <=> phosphatidylethanolamine (1-16:0, 2-16:1) [endoplasmic reticulum membrane] | several | - | - | -
phosphatidylethanolamine (1-16:0, 2-16:1) transport, ER membrane-lipid particle | phosphatidylethanolamine (1-16:0, 2-16:1) [endoplasmic reticulum membrane] <=> phosphatidylethanolamine (1-16:0, 2-16:1) [lipid particle] | several | - | - | -
phosphatidylethanolamine (1-16:0, 2-16:1) transport, Golgi membrane-ER membrane | phosphatidylethanolamine (1-16:0, 2-16:1) [endoplasmic reticulum membrane] => phosphatidylethanolamine (1-16:0, 2-16:1) [Golgi membrane] | several | - | DRS2 | -
phosphatidylethanolamine (1-16:0, 2-16:1) transport, Golgi membrane-ER membrane | phosphatidylethanolamine (1-16:0, 2-16:1) [Golgi membrane] => phosphatidylethanolamine (1-16:0, 2-16:1) [endoplasmic reticulum membrane] | several | - | DRS2 | -
phosphatidylethanolamine (1-16:0, 2-16:1) transport, vacuolar membrane-ER membrane | phosphatidylethanolamine (1-16:0, 2-16:1) [vacuolar membrane] <=> phosphatidylethanolamine (1-16:0, 2-16:1) [endoplasmic reticulum membrane] | several | - | - | -
phosphatidylethanolamine (1-16:0, 2-16:1) transport, ER membrane-cell envelope | phosphatidylethanolamine (1-16:0, 2-16:1) [endoplasmic reticulum membrane] => phosphatidylethanolamine (1-16:0, 2-16:1) [cell envelope] | several | - | DRS2 | -
phosphatidylethanolamine (1-16:0, 2-16:1) transport, ER membrane-cell envelope | phosphatidylethanolamine (1-16:0, 2-16:1) [cell envelope] => phosphatidylethanolamine (1-16:0, 2-16:1) [endoplasmic reticulum membrane] | several | - | DRS2 | -
phosphatidylethanolamine (1-16:0, 2-16:1) [endoplasmic reticulum membrane] SLIME rxn | phosphatidylethanolamine (1-16:0, 2-16:1) [endoplasmic reticulum membrane] => 0.256429 C16:0 chain [cytoplasm] + 0.254413 C16:1 chain [cytoplasm] + 0.689954 phosphatidylethanolamine backbone [endoplasmic reticulum membrane] | several | - | - | -
phosphatidylethanolamine transport, ER membrane-cytoplasm | phosphatidylethanolamine backbone [endoplasmic reticulum membrane] <=> phosphatidylethanolamine backbone [cytoplasm] | several | - | - | -
phosphatidylethanolamine (1-16:1, 2-16:1) transport, mitochondrial membrane-ER membrane | phosphatidylethanolamine (1-16:1, 2-16:1) [mitochondrial membrane] <=> phosphatidylethanolamine (1-16:1, 2-16:1) [endoplasmic reticulum membrane] | several | - | - | -
phosphatidylethanolamine (1-16:1, 2-16:1) transport, ER membrane-lipid particle | phosphatidylethanolamine (1-16:1, 2-16:1) [endoplasmic reticulum membrane] <=> phosphatidylethanolamine (1-16:1, 2-16:1) [lipid particle] | several | - | - | -
phosphatidylethanolamine (1-16:1, 2-16:1) transport, Golgi membrane-ER membrane | phosphatidylethanolamine (1-16:1, 2-16:1) [endoplasmic reticulum membrane] => phosphatidylethanolamine (1-16:1, 2-16:1) [Golgi membrane] | several | - | DRS2 | -
phosphatidylethanolamine (1-16:1, 2-16:1) transport, Golgi membrane-ER membrane | phosphatidylethanolamine (1-16:1, 2-16:1) [Golgi membrane] => phosphatidylethanolamine (1-16:1, 2-16:1) [endoplasmic reticulum membrane] | several | - | DRS2 | -
phosphatidylethanolamine (1-16:1, 2-16:1) transport, vacuolar membrane-ER membrane | phosphatidylethanolamine (1-16:1, 2-16:1) [vacuolar membrane] <=> phosphatidylethanolamine (1-16:1, 2-16:1) [endoplasmic reticulum membrane] | several | - | - | -
phosphatidylethanolamine (1-16:1, 2-16:1) transport, ER membrane-cell envelope | phosphatidylethanolamine (1-16:1, 2-16:1) [endoplasmic reticulum membrane] => phosphatidylethanolamine (1-16:1, 2-16:1) [cell envelope] | several | - | DRS2 | -
phosphatidylethanolamine (1-16:1, 2-16:1) transport, ER membrane-cell envelope | phosphatidylethanolamine (1-16:1, 2-16:1) [cell envelope] => phosphatidylethanolamine (1-16:1, 2-16:1) [endoplasmic reticulum membrane] | several | - | DRS2 | -
phosphatidylethanolamine (1-16:1, 2-16:1) [endoplasmic reticulum membrane] SLIME rxn | phosphatidylethanolamine (1-16:1, 2-16:1) [endoplasmic reticulum membrane] => 0.508826 C16:1 chain [cytoplasm] + 0.687939 phosphatidylethanolamine backbone [endoplasmic reticulum membrane] | several | - | - | -
GPI-anchor assembly, step 6 | phosphatidylethanolamine (1-16:1, 2-16:1) [endoplasmic reticulum membrane] + 6-O-(alpha-D-mannosyl-(1-4)-alpha-D-glucosaminyl)-O-acyl-1-phosphatidyl-1D-myo-inositol [endoplasmic reticulum] => diglyceride (1-16:1, 2-16:1) [endoplasmic reticulum membrane] + 6-O-{2-O-((2-aminoethyl)phosphoryl)-alpha-D-mannosyl-(1-4)-alpha-D-glucosaminyl}-O-acyl-1-phosphatidyl-1D-myo-inositol [endoplasmic reticulum] | several | - | MCD4 | -
GPI-anchor assembly, step 10 | phosphatidylethanolamine (1-16:1, 2-16:1) [endoplasmic reticulum membrane] + 6-O-alpha-D-mannosyl-(1-2)-{alpha-D-mannosyl-(1-2)-alpha-D-mannosyl-(1-6)-2-O-((2-aminoethyl)phosphoryl)-alpha-D-mannosyl-(1-4)-alpha-D-glucosaminyl}-O-acyl-1-phosphatidyl-1D-myo-inositol [endoplasmic reticulum] => diglyceride (1-16:1, 2-16:1) [endoplasmic reticulum membrane] + 6-O-alpha-D-mannosyl-(1-2)-{alpha-D-mannosyl-2-O-((2-aminoethyl)phosphoryl)-(1-2)-alpha-D-mannosyl-(1-6)-2-O-((2-aminoethyl)phosphoryl)-alpha-D-mannosyl-(1-4)-alpha-D-glucosaminyl}-O-acyl-1-phosphatidyl-1D-myo-inositol [endoplasmic reticulum] | several | - | GPI13 | -
GPI-anchor assembly, step 11 | phosphatidylethanolamine (1-16:1, 2-16:1) [endoplasmic reticulum membrane] + 6-O-alpha-D-mannosyl-(1-2)-{alpha-D-mannosyl-2-O-((2-aminoethyl)phosphoryl)-(1-2)-alpha-D-mannosyl-(1-6)-2-O-((2-aminoethyl)phosphoryl)-alpha-D-mannosyl-(1-4)-alpha-D-glucosaminyl}-O-acyl-1-phosphatidyl-1D-myo-inositol [endoplasmic reticulum] => diglyceride (1-16:1, 2-16:1) [endoplasmic reticulum membrane] + 6-O-2-O-((2-aminoethyl)phosphoryl)-alpha-D-mannosyl-(1-2)-{alpha-D-mannosyl-2-O-((2-aminoethyl)phosphoryl)-(1-2)-alpha-D-mannosyl-(1-6)-2-O-((2-aminoethyl)phosphoryl)-alpha-D-mannosyl-(1-4)-alpha-D-glucosaminyl}-O-acyl-1-phosphatidyl-1D-myo-inositol [endoplasmic reticulum] | several | - | LAS21 | -
GPI-anchor assembly, step 11 | phosphatidylethanolamine (1-16:1, 2-16:1) [endoplasmic reticulum membrane] + 6-O-alpha-D-mannosyl-(1-2)-{alpha-D-mannosyl-2-O-((2-aminoethyl)phosphoryl)-(1-2)-alpha-D-mannosyl-(1-6)-2-O-((2-aminoethyl)phosphoryl)-alpha-D-mannosyl-(1-4)-alpha-D-glucosaminyl}-O-acyl-1-phosphatidyl-1D-myo-inositol [endoplasmic reticulum] => diglyceride (1-16:1, 2-16:1) [endoplasmic reticulum membrane] + 6-O-2-O-((2-aminoethyl)phosphoryl)-alpha-D-mannosyl-(1-2)-{alpha-D-mannosyl-2-O-((2-aminoethyl)phosphoryl)-(1-2)-alpha-D-mannosyl-(1-6)-2-O-((2-aminoethyl)phosphoryl)-alpha-D-mannosyl-(1-4)-alpha-D-glucosaminyl}-O-acyl-1-phosphatidyl-1D-myo-inositol [endoplasmic reticulum] | several | - | GPI11 | -
GPI-anchor assembly, step 10 | phosphatidylethanolamine (1-16:1, 2-16:1) [endoplasmic reticulum membrane] + 6-O-alpha-D-mannosyl-(1-2)-{alpha-D-mannosyl-(1-2)-alpha-D-mannosyl-(1-6)-2-O-((2-aminoethyl)phosphoryl)-alpha-D-mannosyl-(1-4)-alpha-D-glucosaminyl}-O-acyl-1-phosphatidyl-1D-myo-inositol [endoplasmic reticulum] => diglyceride (1-16:1, 2-16:1) [endoplasmic reticulum membrane] + 6-O-alpha-D-mannosyl-(1-2)-{alpha-D-mannosyl-2-O-((2-aminoethyl)phosphoryl)-(1-2)-alpha-D-mannosyl-(1-6)-2-O-((2-aminoethyl)phosphoryl)-alpha-D-mannosyl-(1-4)-alpha-D-glucosaminyl}-O-acyl-1-phosphatidyl-1D-myo-inositol [endoplasmic reticulum] | several | - | GPI11 | -
phosphatidylethanolamine (1-18:0, 2-16:1) transport, mitochondrial membrane-ER membrane | phosphatidylethanolamine (1-18:0, 2-16:1) [mitochondrial membrane] <=> phosphatidylethanolamine (1-18:0, 2-16:1) [endoplasmic reticulum membrane] | several | - | - | -
phosphatidylethanolamine (1-18:0, 2-16:1) transport, ER membrane-lipid particle | phosphatidylethanolamine (1-18:0, 2-16:1) [endoplasmic reticulum membrane] <=> phosphatidylethanolamine (1-18:0, 2-16:1) [lipid particle] | several | - | - | -
phosphatidylethanolamine (1-18:0, 2-16:1) transport, Golgi membrane-ER membrane | phosphatidylethanolamine (1-18:0, 2-16:1) [endoplasmic reticulum membrane] => phosphatidylethanolamine (1-18:0, 2-16:1) [Golgi membrane] | several | - | DRS2 | -
phosphatidylethanolamine (1-18:0, 2-16:1) transport, Golgi membrane-ER membrane | phosphatidylethanolamine (1-18:0, 2-16:1) [Golgi membrane] => phosphatidylethanolamine (1-18:0, 2-16:1) [endoplasmic reticulum membrane] | several | - | DRS2 | -
phosphatidylethanolamine (1-18:0, 2-16:1) transport, vacuolar membrane-ER membrane | phosphatidylethanolamine (1-18:0, 2-16:1) [vacuolar membrane] <=> phosphatidylethanolamine (1-18:0, 2-16:1) [endoplasmic reticulum membrane] | several | - | - | -
phosphatidylethanolamine (1-18:0, 2-16:1) transport, ER membrane-cell envelope | phosphatidylethanolamine (1-18:0, 2-16:1) [endoplasmic reticulum membrane] => phosphatidylethanolamine (1-18:0, 2-16:1) [cell envelope] | several | - | DRS2 | -
phosphatidylethanolamine (1-18:0, 2-16:1) transport, ER membrane-cell envelope | phosphatidylethanolamine (1-18:0, 2-16:1) [cell envelope] => phosphatidylethanolamine (1-18:0, 2-16:1) [endoplasmic reticulum membrane] | several | - | DRS2 | -
phosphatidylethanolamine (1-18:0, 2-16:1) [endoplasmic reticulum membrane] SLIME rxn | phosphatidylethanolamine (1-18:0, 2-16:1) [endoplasmic reticulum membrane] => 0.284483 C18:0 chain [cytoplasm] + 0.254413 C16:1 chain [cytoplasm] + 0.718008 phosphatidylethanolamine backbone [endoplasmic reticulum membrane] | several | - | - | -
phosphatidylethanolamine (1-18:1, 2-16:1) transport, mitochondrial membrane-ER membrane | phosphatidylethanolamine (1-18:1, 2-16:1) [mitochondrial membrane] <=> phosphatidylethanolamine (1-18:1, 2-16:1) [endoplasmic reticulum membrane] | several | - | - | -
phosphatidylethanolamine (1-18:1, 2-16:1) transport, ER membrane-lipid particle | phosphatidylethanolamine (1-18:1, 2-16:1) [endoplasmic reticulum membrane] <=> phosphatidylethanolamine (1-18:1, 2-16:1) [lipid particle] | several | - | - | -
phosphatidylethanolamine (1-18:1, 2-16:1) transport, Golgi membrane-ER membrane | phosphatidylethanolamine (1-18:1, 2-16:1) [endoplasmic reticulum membrane] => phosphatidylethanolamine (1-18:1, 2-16:1) [Golgi membrane] | several | - | DRS2 | -
phosphatidylethanolamine (1-18:1, 2-16:1) transport, Golgi membrane-ER membrane | phosphatidylethanolamine (1-18:1, 2-16:1) [Golgi membrane] => phosphatidylethanolamine (1-18:1, 2-16:1) [endoplasmic reticulum membrane] | several | - | DRS2 | -
phosphatidylethanolamine (1-18:1, 2-16:1) transport, vacuolar membrane-ER membrane | phosphatidylethanolamine (1-18:1, 2-16:1) [vacuolar membrane] <=> phosphatidylethanolamine (1-18:1, 2-16:1) [endoplasmic reticulum membrane] | several | - | - | -
phosphatidylethanolamine (1-18:1, 2-16:1) transport, ER membrane-cell envelope | phosphatidylethanolamine (1-18:1, 2-16:1) [endoplasmic reticulum membrane] => phosphatidylethanolamine (1-18:1, 2-16:1) [cell envelope] | several | - | DRS2 | -
phosphatidylethanolamine (1-18:1, 2-16:1) transport, ER membrane-cell envelope | phosphatidylethanolamine (1-18:1, 2-16:1) [cell envelope] => phosphatidylethanolamine (1-18:1, 2-16:1) [endoplasmic reticulum membrane] | several | - | DRS2 | -
phosphatidylethanolamine (1-18:1, 2-16:1) [endoplasmic reticulum membrane] SLIME rxn | phosphatidylethanolamine (1-18:1, 2-16:1) [endoplasmic reticulum membrane] => 0.254413 C16:1 chain [cytoplasm] + 0.282467 C18:1 chain [cytoplasm] + 0.715992 phosphatidylethanolamine backbone [endoplasmic reticulum membrane] | several | - | - | -
phosphatidylethanolamine (1-16:0, 2-18:1) transport, mitochondrial membrane-ER membrane | phosphatidylethanolamine (1-16:0, 2-18:1) [mitochondrial membrane] <=> phosphatidylethanolamine (1-16:0, 2-18:1) [endoplasmic reticulum membrane] | several | - | - | -
phosphatidylethanolamine (1-16:0, 2-18:1) transport, ER membrane-lipid particle | phosphatidylethanolamine (1-16:0, 2-18:1) [endoplasmic reticulum membrane] <=> phosphatidylethanolamine (1-16:0, 2-18:1) [lipid particle] | several | - | - | -
phosphatidylethanolamine (1-16:0, 2-18:1) transport, Golgi membrane-ER membrane | phosphatidylethanolamine (1-16:0, 2-18:1) [endoplasmic reticulum membrane] => phosphatidylethanolamine (1-16:0, 2-18:1) [Golgi membrane] | several | - | DRS2 | -
phosphatidylethanolamine (1-16:0, 2-18:1) transport, Golgi membrane-ER membrane | phosphatidylethanolamine (1-16:0, 2-18:1) [Golgi membrane] => phosphatidylethanolamine (1-16:0, 2-18:1) [endoplasmic reticulum membrane] | several | - | DRS2 | -
phosphatidylethanolamine (1-16:0, 2-18:1) transport, vacuolar membrane-ER membrane | phosphatidylethanolamine (1-16:0, 2-18:1) [vacuolar membrane] <=> phosphatidylethanolamine (1-16:0, 2-18:1) [endoplasmic reticulum membrane] | several | - | - | -
phosphatidylethanolamine (1-16:0, 2-18:1) transport, ER membrane-cell envelope | phosphatidylethanolamine (1-16:0, 2-18:1) [endoplasmic reticulum membrane] => phosphatidylethanolamine (1-16:0, 2-18:1) [cell envelope] | several | - | DRS2 | -
phosphatidylethanolamine (1-16:0, 2-18:1) transport, ER membrane-cell envelope | phosphatidylethanolamine (1-16:0, 2-18:1) [cell envelope] => phosphatidylethanolamine (1-16:0, 2-18:1) [endoplasmic reticulum membrane] | several | - | DRS2 | -
phosphatidylethanolamine (1-16:0, 2-18:1) [endoplasmic reticulum membrane] SLIME rxn | phosphatidylethanolamine (1-16:0, 2-18:1) [endoplasmic reticulum membrane] => 0.256429 C16:0 chain [cytoplasm] + 0.282467 C18:1 chain [cytoplasm] + 0.718008 phosphatidylethanolamine backbone [endoplasmic reticulum membrane] | several | - | - | -
phosphatidylethanolamine (1-16:1, 2-18:1) transport, mitochondrial membrane-ER membrane | phosphatidylethanolamine (1-16:1, 2-18:1) [mitochondrial membrane] <=> phosphatidylethanolamine (1-16:1, 2-18:1) [endoplasmic reticulum membrane] | several | - | - | -
phosphatidylethanolamine (1-16:1, 2-18:1) transport, ER membrane-lipid particle | phosphatidylethanolamine (1-16:1, 2-18:1) [endoplasmic reticulum membrane] <=> phosphatidylethanolamine (1-16:1, 2-18:1) [lipid particle] | several | - | - | -
phosphatidylethanolamine (1-16:1, 2-18:1) transport, Golgi membrane-ER membrane | phosphatidylethanolamine (1-16:1, 2-18:1) [endoplasmic reticulum membrane] => phosphatidylethanolamine (1-16:1, 2-18:1) [Golgi membrane] | several | - | DRS2 | -
phosphatidylethanolamine (1-16:1, 2-18:1) transport, Golgi membrane-ER membrane | phosphatidylethanolamine (1-16:1, 2-18:1) [Golgi membrane] => phosphatidylethanolamine (1-16:1, 2-18:1) [endoplasmic reticulum membrane] | several | - | DRS2 | -
phosphatidylethanolamine (1-16:1, 2-18:1) transport, vacuolar membrane-ER membrane | phosphatidylethanolamine (1-16:1, 2-18:1) [vacuolar membrane] <=> phosphatidylethanolamine (1-16:1, 2-18:1) [endoplasmic reticulum membrane] | several | - | - | -
phosphatidylethanolamine (1-16:1, 2-18:1) transport, ER membrane-cell envelope | phosphatidylethanolamine (1-16:1, 2-18:1) [endoplasmic reticulum membrane] => phosphatidylethanolamine (1-16:1, 2-18:1) [cell envelope] | several | - | DRS2 | -
phosphatidylethanolamine (1-16:1, 2-18:1) transport, ER membrane-cell envelope | phosphatidylethanolamine (1-16:1, 2-18:1) [cell envelope] => phosphatidylethanolamine (1-16:1, 2-18:1) [endoplasmic reticulum membrane] | several | - | DRS2 | -
phosphatidylethanolamine (1-16:1, 2-18:1) [endoplasmic reticulum membrane] SLIME rxn | phosphatidylethanolamine (1-16:1, 2-18:1) [endoplasmic reticulum membrane] => 0.254413 C16:1 chain [cytoplasm] + 0.282467 C18:1 chain [cytoplasm] + 0.715992 phosphatidylethanolamine backbone [endoplasmic reticulum membrane] | several | - | - | -
phosphatidylethanolamine (1-18:0, 2-18:1) transport, mitochondrial membrane-ER membrane | phosphatidylethanolamine (1-18:0, 2-18:1) [mitochondrial membrane] <=> phosphatidylethanolamine (1-18:0, 2-18:1) [endoplasmic reticulum membrane] | several | - | - | -
phosphatidylethanolamine (1-18:0, 2-18:1) transport, ER membrane-lipid particle | phosphatidylethanolamine (1-18:0, 2-18:1) [endoplasmic reticulum membrane] <=> phosphatidylethanolamine (1-18:0, 2-18:1) [lipid particle] | several | - | - | -
phosphatidylethanolamine (1-18:0, 2-18:1) transport, Golgi membrane-ER membrane | phosphatidylethanolamine (1-18:0, 2-18:1) [endoplasmic reticulum membrane] => phosphatidylethanolamine (1-18:0, 2-18:1) [Golgi membrane] | several | - | DRS2 | -
phosphatidylethanolamine (1-18:0, 2-18:1) transport, Golgi membrane-ER membrane | phosphatidylethanolamine (1-18:0, 2-18:1) [Golgi membrane] => phosphatidylethanolamine (1-18:0, 2-18:1) [endoplasmic reticulum membrane] | several | - | DRS2 | -
phosphatidylethanolamine (1-18:0, 2-18:1) transport, vacuolar membrane-ER membrane | phosphatidylethanolamine (1-18:0, 2-18:1) [vacuolar membrane] <=> phosphatidylethanolamine (1-18:0, 2-18:1) [endoplasmic reticulum membrane] | several | - | - | -
phosphatidylethanolamine (1-18:0, 2-18:1) transport, ER membrane-cell envelope | phosphatidylethanolamine (1-18:0, 2-18:1) [endoplasmic reticulum membrane] => phosphatidylethanolamine (1-18:0, 2-18:1) [cell envelope] | several | - | DRS2 | -
phosphatidylethanolamine (1-18:0, 2-18:1) transport, ER membrane-cell envelope | phosphatidylethanolamine (1-18:0, 2-18:1) [cell envelope] => phosphatidylethanolamine (1-18:0, 2-18:1) [endoplasmic reticulum membrane] | several | - | DRS2 | -
phosphatidylethanolamine (1-18:0, 2-18:1) [endoplasmic reticulum membrane] SLIME rxn | phosphatidylethanolamine (1-18:0, 2-18:1) [endoplasmic reticulum membrane] => 0.284483 C18:0 chain [cytoplasm] + 0.282467 C18:1 chain [cytoplasm] + 0.746062 phosphatidylethanolamine backbone [endoplasmic reticulum membrane] | several | - | - | -
phosphatidylethanolamine (1-18:1, 2-18:1) transport, mitochondrial membrane-ER membrane | phosphatidylethanolamine (1-18:1, 2-18:1) [mitochondrial membrane] <=> phosphatidylethanolamine (1-18:1, 2-18:1) [endoplasmic reticulum membrane] | several | - | - | -
phosphatidylethanolamine (1-18:1, 2-18:1) transport, ER membrane-lipid particle | phosphatidylethanolamine (1-18:1, 2-18:1) [endoplasmic reticulum membrane] <=> phosphatidylethanolamine (1-18:1, 2-18:1) [lipid particle] | several | - | - | -
phosphatidylethanolamine (1-18:1, 2-18:1) transport, Golgi membrane-ER membrane | phosphatidylethanolamine (1-18:1, 2-18:1) [endoplasmic reticulum membrane] => phosphatidylethanolamine (1-18:1, 2-18:1) [Golgi membrane] | several | - | DRS2 | -
phosphatidylethanolamine (1-18:1, 2-18:1) transport, Golgi membrane-ER membrane | phosphatidylethanolamine (1-18:1, 2-18:1) [Golgi membrane] => phosphatidylethanolamine (1-18:1, 2-18:1) [endoplasmic reticulum membrane] | several | - | DRS2 | -
phosphatidylethanolamine (1-18:1, 2-18:1) transport, vacuolar membrane-ER membrane | phosphatidylethanolamine (1-18:1, 2-18:1) [vacuolar membrane] <=> phosphatidylethanolamine (1-18:1, 2-18:1) [endoplasmic reticulum membrane] | several | - | - | -
phosphatidylethanolamine (1-18:1, 2-18:1) transport, ER membrane-cell envelope | phosphatidylethanolamine (1-18:1, 2-18:1) [endoplasmic reticulum membrane] => phosphatidylethanolamine (1-18:1, 2-18:1) [cell envelope] | several | - | DRS2 | -
phosphatidylethanolamine (1-18:1, 2-18:1) transport, ER membrane-cell envelope | phosphatidylethanolamine (1-18:1, 2-18:1) [cell envelope] => phosphatidylethanolamine (1-18:1, 2-18:1) [endoplasmic reticulum membrane] | several | - | DRS2 | -
phosphatidylethanolamine (1-18:1, 2-18:1) [endoplasmic reticulum membrane] SLIME rxn | phosphatidylethanolamine (1-18:1, 2-18:1) [endoplasmic reticulum membrane] => 0.564934 C18:1 chain [cytoplasm] + 0.744046 phosphatidylethanolamine backbone [endoplasmic reticulum membrane] | several | - | - | -
phosphatidylcholine (1-16:0, 2-16:1) transport, ER membrane-mitochondrial membrane | phosphatidylcholine (1-16:0, 2-16:1) [endoplasmic reticulum membrane] <=> phosphatidylcholine (1-16:0, 2-16:1) [mitochondrial membrane] | several | - | - | -
phosphatidylcholine (1-16:1, 2-16:1) transport, ER membrane-mitochondrial membrane | phosphatidylcholine (1-16:1, 2-16:1) [endoplasmic reticulum membrane] <=> phosphatidylcholine (1-16:1, 2-16:1) [mitochondrial membrane] | several | - | - | -
phosphatidylcholine (1-18:0, 2-16:1) transport, ER membrane-mitochondrial membrane | phosphatidylcholine (1-18:0, 2-16:1) [endoplasmic reticulum membrane] <=> phosphatidylcholine (1-18:0, 2-16:1) [mitochondrial membrane] | several | - | - | -
phosphatidylcholine (1-18:1, 2-16:1) transport, ER membrane-mitochondrial membrane | phosphatidylcholine (1-18:1, 2-16:1) [endoplasmic reticulum membrane] <=> phosphatidylcholine (1-18:1, 2-16:1) [mitochondrial membrane] | several | - | - | -
phosphatidylcholine (1-16:0, 2-18:1) transport, ER membrane-mitochondrial membrane | phosphatidylcholine (1-16:0, 2-18:1) [endoplasmic reticulum membrane] <=> phosphatidylcholine (1-16:0, 2-18:1) [mitochondrial membrane] | several | - | - | -
phosphatidylcholine (1-16:1, 2-18:1) transport, ER membrane-mitochondrial membrane | phosphatidylcholine (1-16:1, 2-18:1) [endoplasmic reticulum membrane] <=> phosphatidylcholine (1-16:1, 2-18:1) [mitochondrial membrane] | several | - | - | -
phosphatidylcholine (1-18:0, 2-18:1) transport, ER membrane-mitochondrial membrane | phosphatidylcholine (1-18:0, 2-18:1) [endoplasmic reticulum membrane] <=> phosphatidylcholine (1-18:0, 2-18:1) [mitochondrial membrane] | several | - | - | -
phosphatidylcholine (1-18:1, 2-18:1) transport, ER membrane-mitochondrial membrane | phosphatidylcholine (1-18:1, 2-18:1) [endoplasmic reticulum membrane] <=> phosphatidylcholine (1-18:1, 2-18:1) [mitochondrial membrane] | several | - | - | -
1-phosphatidyl-1D-myo-inositol 3-phosphate (1-16:0, 2-16:1) transport, vacuolar membrane-ER membrane | 1-phosphatidyl-1D-myo-inositol 3-phosphate (1-16:0, 2-16:1) [vacuolar membrane] <=> 1-phosphatidyl-1D-myo-inositol 3-phosphate (1-16:0, 2-16:1) [endoplasmic reticulum membrane] | several | - | - | -
1-phosphatidyl-1D-myo-inositol 3-phosphate (1-16:1, 2-16:1) transport, vacuolar membrane-ER membrane | 1-phosphatidyl-1D-myo-inositol 3-phosphate (1-16:1, 2-16:1) [vacuolar membrane] <=> 1-phosphatidyl-1D-myo-inositol 3-phosphate (1-16:1, 2-16:1) [endoplasmic reticulum membrane] | several | - | - | -
1-phosphatidyl-1D-myo-inositol 3-phosphate (1-18:0, 2-16:1) transport, vacuolar membrane-ER membrane | 1-phosphatidyl-1D-myo-inositol 3-phosphate (1-18:0, 2-16:1) [vacuolar membrane] <=> 1-phosphatidyl-1D-myo-inositol 3-phosphate (1-18:0, 2-16:1) [endoplasmic reticulum membrane] | several | - | - | -
1-phosphatidyl-1D-myo-inositol 3-phosphate (1-18:1, 2-16:1) transport, vacuolar membrane-ER membrane | 1-phosphatidyl-1D-myo-inositol 3-phosphate (1-18:1, 2-16:1) [vacuolar membrane] <=> 1-phosphatidyl-1D-myo-inositol 3-phosphate (1-18:1, 2-16:1) [endoplasmic reticulum membrane] | several | - | - | -
1-phosphatidyl-1D-myo-inositol 3-phosphate (1-16:0, 2-18:1) transport, vacuolar membrane-ER membrane | 1-phosphatidyl-1D-myo-inositol 3-phosphate (1-16:0, 2-18:1) [vacuolar membrane] <=> 1-phosphatidyl-1D-myo-inositol 3-phosphate (1-16:0, 2-18:1) [endoplasmic reticulum membrane] | several | - | - | -
1-phosphatidyl-1D-myo-inositol 3-phosphate (1-16:1, 2-18:1) transport, vacuolar membrane-ER membrane | 1-phosphatidyl-1D-myo-inositol 3-phosphate (1-16:1, 2-18:1) [vacuolar membrane] <=> 1-phosphatidyl-1D-myo-inositol 3-phosphate (1-16:1, 2-18:1) [endoplasmic reticulum membrane] | several | - | - | -
1-phosphatidyl-1D-myo-inositol 3-phosphate (1-18:0, 2-18:1) transport, vacuolar membrane-ER membrane | 1-phosphatidyl-1D-myo-inositol 3-phosphate (1-18:0, 2-18:1) [vacuolar membrane] <=> 1-phosphatidyl-1D-myo-inositol 3-phosphate (1-18:0, 2-18:1) [endoplasmic reticulum membrane] | several | - | - | -
1-phosphatidyl-1D-myo-inositol 3-phosphate (1-18:1, 2-18:1) transport, vacuolar membrane-ER membrane | 1-phosphatidyl-1D-myo-inositol 3-phosphate (1-18:1, 2-18:1) [vacuolar membrane] <=> 1-phosphatidyl-1D-myo-inositol 3-phosphate (1-18:1, 2-18:1) [endoplasmic reticulum membrane] | several | - | - | -
phosphatidylcholine (1-16:0, 2-16:1) transport, ER membrane-cell envelope | phosphatidylcholine (1-16:0, 2-16:1) [endoplasmic reticulum membrane] <=> phosphatidylcholine (1-16:0, 2-16:1) [cell envelope] | several | - | - | -
phosphatidylcholine (1-16:1, 2-16:1) transport, ER membrane-cell envelope | phosphatidylcholine (1-16:1, 2-16:1) [endoplasmic reticulum membrane] <=> phosphatidylcholine (1-16:1, 2-16:1) [cell envelope] | several | - | - | -
phosphatidylcholine (1-18:0, 2-16:1) transport, ER membrane-cell envelope | phosphatidylcholine (1-18:0, 2-16:1) [endoplasmic reticulum membrane] <=> phosphatidylcholine (1-18:0, 2-16:1) [cell envelope] | several | - | - | -
phosphatidylcholine (1-18:1, 2-16:1) transport, ER membrane-cell envelope | phosphatidylcholine (1-18:1, 2-16:1) [endoplasmic reticulum membrane] <=> phosphatidylcholine (1-18:1, 2-16:1) [cell envelope] | several | - | - | -
phosphatidylcholine (1-16:0, 2-18:1) transport, ER membrane-cell envelope | phosphatidylcholine (1-16:0, 2-18:1) [endoplasmic reticulum membrane] <=> phosphatidylcholine (1-16:0, 2-18:1) [cell envelope] | several | - | - | -
phosphatidylcholine (1-16:1, 2-18:1) transport, ER membrane-cell envelope | phosphatidylcholine (1-16:1, 2-18:1) [endoplasmic reticulum membrane] <=> phosphatidylcholine (1-16:1, 2-18:1) [cell envelope] | several | - | - | -
phosphatidylcholine (1-18:0, 2-18:1) transport, ER membrane-cell envelope | phosphatidylcholine (1-18:0, 2-18:1) [endoplasmic reticulum membrane] <=> phosphatidylcholine (1-18:0, 2-18:1) [cell envelope] | several | - | - | -
phosphatidylcholine (1-18:1, 2-18:1) transport, ER membrane-cell envelope | phosphatidylcholine (1-18:1, 2-18:1) [endoplasmic reticulum membrane] <=> phosphatidylcholine (1-18:1, 2-18:1) [cell envelope] | several | - | - | -
lignoceric acid transport, cell envelope-ER membrane | lignoceric acid [cell envelope] <=> lignoceric acid [endoplasmic reticulum membrane] | several | - | - | -
lignoceric acid transport, ER membrane-lipid particle | lignoceric acid [endoplasmic reticulum membrane] <=> lignoceric acid [lipid particle] | several | - | - | -
lignoceric acid transport, ER membrane-ER | lignoceric acid [endoplasmic reticulum membrane] <=> lignoceric acid [endoplasmic reticulum] | several | - | - | -
cerotic acid transport, cell envelope-ER membrane | cerotic acid [cell envelope] <=> cerotic acid [endoplasmic reticulum membrane] | several | - | - | -
cerotic acid transport, ER membrane-lipid particle | cerotic acid [endoplasmic reticulum membrane] <=> cerotic acid [lipid particle] | several | - | - | -
cerotic acid transport, ER membrane-ER | cerotic acid [endoplasmic reticulum membrane] <=> cerotic acid [endoplasmic reticulum] | several | - | - | -
phosphatidate (1-16:0, 2-16:1) transport, cell envelope-ER membrane | phosphatidate (1-16:0, 2-16:1) [cell envelope] <=> phosphatidate (1-16:0, 2-16:1) [endoplasmic reticulum membrane] | several | - | - | -
phosphatidate (1-16:0, 2-16:1) transport, ER membrane-mitochondrial membrane | phosphatidate (1-16:0, 2-16:1) [endoplasmic reticulum membrane] <=> phosphatidate (1-16:0, 2-16:1) [mitochondrial membrane] | several | - | - | -
phosphatidate (1-16:0, 2-16:1) transport, ER membrane-Golgi membrane | phosphatidate (1-16:0, 2-16:1) [endoplasmic reticulum membrane] <=> phosphatidate (1-16:0, 2-16:1) [Golgi membrane] | several | - | - | -
phosphatidate (1-16:0, 2-16:1) transport, ER membrane-vacuolar membrane | phosphatidate (1-16:0, 2-16:1) [endoplasmic reticulum membrane] <=> phosphatidate (1-16:0, 2-16:1) [vacuolar membrane] | several | - | - | -
phosphatidate (1-16:0, 2-16:1) [endoplasmic reticulum membrane] SLIME rxn | phosphatidate (1-16:0, 2-16:1) [endoplasmic reticulum membrane] => 0.256429 C16:0 chain [cytoplasm] + 0.254413 C16:1 chain [cytoplasm] + 0.64487 phosphatidate backbone [endoplasmic reticulum membrane] | several | - | - | -
phosphatidate (1-16:1, 2-16:1) transport, cell envelope-ER membrane | phosphatidate (1-16:1, 2-16:1) [cell envelope] <=> phosphatidate (1-16:1, 2-16:1) [endoplasmic reticulum membrane] | several | - | - | -
phosphatidate (1-16:1, 2-16:1) transport, ER membrane-mitochondrial membrane | phosphatidate (1-16:1, 2-16:1) [endoplasmic reticulum membrane] <=> phosphatidate (1-16:1, 2-16:1) [mitochondrial membrane] | several | - | - | -
phosphatidate (1-16:1, 2-16:1) transport, ER membrane-Golgi membrane | phosphatidate (1-16:1, 2-16:1) [endoplasmic reticulum membrane] <=> phosphatidate (1-16:1, 2-16:1) [Golgi membrane] | several | - | - | -
phosphatidate (1-16:1, 2-16:1) transport, ER membrane-vacuolar membrane | phosphatidate (1-16:1, 2-16:1) [endoplasmic reticulum membrane] <=> phosphatidate (1-16:1, 2-16:1) [vacuolar membrane] | several | - | - | -
phosphatidate (1-16:1, 2-16:1) [endoplasmic reticulum membrane] SLIME rxn | phosphatidate (1-16:1, 2-16:1) [endoplasmic reticulum membrane] => 0.508826 C16:1 chain [cytoplasm] + 0.64487 phosphatidate backbone [endoplasmic reticulum membrane] | several | - | - | -
phosphatidate (1-18:0, 2-16:1) transport, cell envelope-ER membrane | phosphatidate (1-18:0, 2-16:1) [cell envelope] <=> phosphatidate (1-18:0, 2-16:1) [endoplasmic reticulum membrane] | several | - | - | -
phosphatidate (1-18:0, 2-16:1) transport, ER membrane-mitochondrial membrane | phosphatidate (1-18:0, 2-16:1) [endoplasmic reticulum membrane] <=> phosphatidate (1-18:0, 2-16:1) [mitochondrial membrane] | several | - | - | -
phosphatidate (1-18:0, 2-16:1) transport, ER membrane-Golgi membrane | phosphatidate (1-18:0, 2-16:1) [endoplasmic reticulum membrane] <=> phosphatidate (1-18:0, 2-16:1) [Golgi membrane] | several | - | - | -
phosphatidate (1-18:0, 2-16:1) transport, ER membrane-vacuolar membrane | phosphatidate (1-18:0, 2-16:1) [endoplasmic reticulum membrane] <=> phosphatidate (1-18:0, 2-16:1) [vacuolar membrane] | several | - | - | -
phosphatidate (1-18:0, 2-16:1) [endoplasmic reticulum membrane] SLIME rxn | phosphatidate (1-18:0, 2-16:1) [endoplasmic reticulum membrane] => 0.284483 C18:0 chain [cytoplasm] + 0.254413 C16:1 chain [cytoplasm] + 0.67494 phosphatidate backbone [endoplasmic reticulum membrane] | several | - | - | -
phosphatidate (1-18:1, 2-16:1) transport, cell envelope-ER membrane | phosphatidate (1-18:1, 2-16:1) [cell envelope] <=> phosphatidate (1-18:1, 2-16:1) [endoplasmic reticulum membrane] | several | - | - | -
phosphatidate (1-18:1, 2-16:1) transport, ER membrane-mitochondrial membrane | phosphatidate (1-18:1, 2-16:1) [endoplasmic reticulum membrane] <=> phosphatidate (1-18:1, 2-16:1) [mitochondrial membrane] | several | - | - | -
phosphatidate (1-18:1, 2-16:1) transport, ER membrane-Golgi membrane | phosphatidate (1-18:1, 2-16:1) [endoplasmic reticulum membrane] <=> phosphatidate (1-18:1, 2-16:1) [Golgi membrane] | several | - | - | -
phosphatidate (1-18:1, 2-16:1) transport, ER membrane-vacuolar membrane | phosphatidate (1-18:1, 2-16:1) [endoplasmic reticulum membrane] <=> phosphatidate (1-18:1, 2-16:1) [vacuolar membrane] | several | - | - | -

Subsystem: Transport